AGORA2 Klebsiella pneumoniae subsp pneumoniae KPNIH7: genome-scale metabolic model of Klebsiella pneumoniae subsp pneumoniae KPNIH7 (version 2.01)
AGORA2 reconstructs the metabolism of human-associated microbes: drafts from KBase/ModelSEED refined with the DEMETER pipeline (Heinken et al. 2023, PMID 36658342).

The model has 2604 reactions, 2348 metabolites and 1745 genes. Metabolites by compartment: cytoplasm 1878, extracellular 235, periplasm 235.
Reactions are grouped by the subsystem they have in other AGORA2 strains.

Subsystems (reactions, genes):
- Transport, periplasmatic: 491, 0
- Exchange/demand reaction: 253, 117
- Glycerophospholipid metabolism: 211, 92
- Fatty acid synthesis: 137, 22
- Nucleotide interconversion: 84, 72
- Xenobiotics metabolism: 68, 59
- Arginine and proline metabolism: 46, 98
- Cell wall biosynthesis: 39, 42
- Pyruvate metabolism: 38, 90
- Vitamin B12 metabolism: 38, 35
- Valine, leucine, and isoleucine metabolism: 37, 53
- Glycolysis/gluconeogenesis: 37, 97
- Methionine and cysteine metabolism: 36, 56
- Pentose and glucuronate interconversions: 34, 68
- Respiration: 32, 19
- Pentose phosphate pathway: 31, 64
- Lipopolysaccharide biosynthesis: 30, 32
- Phenylalanine metabolism: 29, 59
- Folate metabolism: 29, 42
- Glycine, serine, alanine, and threonine metabolism: 29, 59
- Fructose and mannose metabolism: 28, 64
- Citric acid cycle: 26, 44
- Starch and sucrose metabolism: 26, 35
- Flavonoid, isoflavonoid, and polyphenol metabolism: 26, 26
- NAD metabolism: 24, 33
- Ubiquinone and other terpenoid-quinone biosynthesis: 23, 17
- Lysine metabolism: 23, 31
- Pyrimidine synthesis: 23, 22
- Tyrosine metabolism: 22, 58
- Fatty acid oxidation: 20, 33
- Benzoate degradation: 19, 27
- Glyoxylate and dicarboxylate metabolism: 19, 48
- Biotin metabolism: 19, 17
- Histidine metabolism: 19, 34
- Terpenoid backbone biosynthesis: 19, 18
- Pyrimidine catabolism: 18, 26
- Miscellaneous: 18, 43
- Peptide metabolism: 18, 8
- Inositol phosphate metabolism: 17, 22
- Tryptophan metabolism: 16, 34
- Aminosugar metabolism: 16, 26
- Vitamin B2 metabolism: 16, 23
- Propanoate metabolism: 15, 44
- Butanoate metabolism: 15, 26
- Vitamin B6 metabolism: 15, 28
- Purine catabolism: 15, 22
- Thiamine metabolism: 15, 24
- Galactose metabolism: 15, 26
- Alanine and aspartate metabolism: 14, 30
- CoA synthesis: 13, 12
- Glutathione metabolism: 13, 27
- Drug metabolism: 13, 4
- Purine synthesis: 13, 14
- Sulfur metabolism: 12, 27
- Sphingolipid metabolism: 12, 14
- Glutamate metabolism: 11, 16
- Fluorobenzoate degradation: 10, 4
- Plant polysaccharide degradation: 10, 9
- N-glycan degradation: 10, 16
- Aminobenzoate degradation: 9, 17
- Heme synthesis: 9, 10
- Ascorbate and aldarate metabolism: 8, 18
- Transport: 8, 0
- Beta-alanine metabolism: 8, 29
- Urea cycle: 8, 18
- Methane metabolism: 7, 10
- Steroid metabolism: 7, 11
- Nucleotide sugar metabolism: 6, 17
- Cholesterol metabolism: 6, 11
- Vitamin A metabolism: 6, 20
- Unassigned: 6, 14
- Others: 5, 11
- O-glycan degradation: 5, 7
- Nitrogen metabolism: 5, 4
- Selenoamino acid metabolism: 5, 9
- Naphthalene degradation: 5, 3
- Nucleotide salvage pathway: 4, 6
- Phenylpropanoid biosynthesis: 4, 2
- Squalene and cholesterol synthesis: 4, 9
- Zeatin biosynthesis: 3, 4
- Tetrahydrobiopterin metabolism: 3, 2
- Bile acid metabolism: 3, 4
- Geraniol degradation: 3, 11
- Fatty acid biosynthesis: 3, 4
- Taurine and hypotaurine metabolism: 3, 7
- ROS detoxification: 3, 6
- Biosynthesis of 12-, 14- and 16-membered macrolides: 2, 1
- Polycyclic aromatic hydrocarbon degradation: 2, 1
- Toluene degradation: 2, 5
- Atrazine degradation: 2, 2
- Oxidative phosphorylation: 2, 5
- Cyanoamino acid metabolism: 2, 5
- Biosynthesis of siderophore group nonribosomal peptides: 2, 5
- Nicotine degradation: 2, 2
- Exchange and demand reactions: 2, 0
- Diterpenoid biosynthesis: 2, 1
- tRNA Charging: 2, 3
- Xylene degradation: 2, 1
- Histone phosphorylation: 2, 5
- Limonene and pinene degradation: 2, 5
- CoA catabolism: 2, 5
- Carbon fixation pathways in prokaryotes: 1, 4
- alpha-Linolenic acid metabolism: 1, 1
- Tropane, piperidine and pyridine alkaloid biosynthesis: 1, 1
- Glycine, serine and threonine metabolism: 1, 1
- Phosphonate and phosphinate metabolism: 1, 1
- Ether lipid metabolism: 1, 1
- Stilbene, coumarine and lignin synthesis: 1, 1
- Transport, extracellular: 1, 0
- C5-branched dibasic acid metabolism: 1, 2
- Heparan sulfate degradation: 1, 3
- Inorganic ion metabolism: 1, 1
- Glycosphingolipid metabolism: 1, 4
- Arachidonic acid metabolism: 1, 3
- Primary amine metabolism: 1, 1
- D-Arginine and D-ornithine metabolism: 1, 2
- Oxalate metabolism: 1, 1
- Aminophosphonate metabolism: 1, 2
- Lipoate metabolism: 1, 3
- Phosphatidylinositol phosphate metabolism: 1, 1
- Carbon fixation in photosynthetic organisms: 1, 1
- Isoquinoline alkaloid biosynthesis: 1, 1
- Bile acid synthesis: 1, 14
- Reactions with no subsystem: 1, 0